N-Glycan biosynthesis in an organism or community that the file does not name
Subsystem of skm_prot (Jeanne-Got/conquests), a genome-scale metabolic model of an organism or community that the file does not name. It holds 52 reactions and 20 genes.
The model file names no subsystems; reactions are grouped by the subsystem or pathway that their identifiers have in BiGG, VMH, KEGG or MetaCyc, so a group may be only a fragment of its pathway.

reaction | equation | compartment | EC | gene rule | PMID
GDPmannose:chitobiosyldiphosphodolichol beta-D-mannosyltransferase (uterus) | N,N'-diacetylchitobiosyldiphosphodolichol + GDP-alpha-D-mannose(2-) → GDP(3-) + H+ + beta-D-mannosyldiacetylchitobiosyldiphosphodolichol | cytoplasm | - | - | -
Glycolipid 1,3-alpha-D-mannosyltransferase (uterus) | GDP-alpha-D-mannose(2-) + beta-D-mannosyldiacetylchitobiosyldiphosphodolichol → GDP(3-) + H+ + alpha-D-mannosyl-beta-D-mannosyldiacetylchitobiosyldiphosphodolichol | cytoplasm | - | - | -
Glycolipid 1,6-alpha-D-mannosyltransferase (uterus) | GDP-alpha-D-mannose(2-) + alpha-D-mannosyl-beta-D-mannosyldiacetylchitobiosyldiphosphodolichol → GDP(3-) + H+ + (alpha-D-mannosyl)2-beta-D-mannosyldiacetylchitobiosyldiphosphodolichol | cytoplasm | - | - | -
Glycolipid 1,2-alpha-D-mannosyltransferase (uterus) | GDP-alpha-D-mannose(2-) + (alpha-D-mannosyl)2-beta-D-mannosyldiacetylchitobiosyldiphosphodolichol → GDP(3-) + H+ + (alpha-D-mannosyl)(3)-beta-D-mannosyldiacetylchitobiosyldiphosphodolichol | cytoplasm | - | - | -
Glycolipid 1,2-alpha-D-mannosyltransferase (uterus) | GDP-alpha-D-mannose(2-) + (alpha-D-mannosyl)(3)-beta-D-mannosyldiacetylchitobiosyldiphosphodolichol → GDP(3-) + H+ + (alpha-D-mannosyl)(4)-beta-D-mannosyldiacetylchitobiosyldiphosphodolichol | cytoplasm | - | - | -
m4mpdol flippase | (alpha-D-mannosyl)(4)-beta-D-mannosyldiacetylchitobiosyldiphosphodolichol [cytoplasm] → (alpha-D-mannosyl)(4)-beta-D-mannosyldiacetylchitobiosyldiphosphodolichol [endoplasmic reticulum] | several | - | - | -
dolichyl-phosphate-mannose-glycolipid alpha-mannosyltransferase (uterus) | dolichyl D-mannosyl phosphate + (alpha-D-mannosyl)(4)-beta-D-mannosyldiacetylchitobiosyldiphosphodolichol → dolichyl phosphate(2-) + 2 H+ + (alpha-D-mannosyl)(5)-beta-D-mannosyldiacetylchitobiosyldiphosphodolichol | endoplasmic reticulum | - | - | -
dolichol phosphate flippase (uterus) | dolichyl phosphate(2-) [endoplasmic reticulum] → dolichyl phosphate(2-) [cytoplasm] | several | - | - | -
Dolichyl-phosphate D-mannosyltransferase (uterus) | dolichyl phosphate(2-) + GDP-alpha-D-mannose(2-) + H+ → dolichyl D-mannosyl phosphate + GDP(3-) | cytoplasm | - | - | -
dolichol-phosphate mannose flippase (liver) | dolichyl D-mannosyl phosphate [cytoplasm] → dolichyl D-mannosyl phosphate [endoplasmic reticulum] | several | - | - | -
dolichyl-phosphate-mannose-glycolipid alpha-mannosyltransferase (uterus) | dolichyl D-mannosyl phosphate + (alpha-D-mannosyl)(5)-beta-D-mannosyldiacetylchitobiosyldiphosphodolichol → dolichyl phosphate(2-) + 2 H+ + (alpha-D-mannosyl)(6)-beta-D-mannosyldiacetylchitobiosyldiphosphodolichol | endoplasmic reticulum | - | - | -
dolichyl-phosphate-mannose-glycolipid alpha-mannosyltransferase (uterus) | dolichyl D-mannosyl phosphate + (alpha-D-mannosyl)(6)-beta-D-mannosyldiacetylchitobiosyldiphosphodolichol → dolichyl phosphate(2-) + 2 H+ + (alpha-D-mannosyl)(7)-beta-D-mannosyldiacetylchitobiosyldiphosphodolichol | endoplasmic reticulum | - | - | -
dolichyl-phosphate-mannose-glycolipid alpha-mannosyltransferase (uterus) | dolichyl D-mannosyl phosphate + (alpha-D-mannosyl)(7)-beta-D-mannosyldiacetylchitobiosyldiphosphodolichol → dolichyl phosphate(2-) + 2 H+ + (alpha-D-mannosyl)(8)-beta-D-mannosyldiacetylchitobiosyldiphosphodolichol | endoplasmic reticulum | - | - | -
dolichyl-phosphate-glucose-glycolipid alpha-glucosyltransferase (uterus) | dolichyl beta-D-glucosyl phosphate + (alpha-D-mannosyl)(8)-beta-D-mannosyldiacetylchitobiosyldiphosphodolichol → dolichyl phosphate(2-) + alpha-D-Glucosyl-(alpha-D-mannosyl)8-beta-D-mannosyl-diacetylchitobiosyldiphosphodolichol + 2 H+ | endoplasmic reticulum | - | - | -
dolichyl-phosphate-glucose-glycolipid alpha-glucosyltransferase (uterus) | dolichyl beta-D-glucosyl phosphate + alpha-D-Glucosyl-(alpha-D-mannosyl)8-beta-D-mannosyl-diacetylchitobiosyldiphosphodolichol → dolichyl phosphate(2-) + (alpha-D-Glucosyl)2-(alpha-D-mannosyl)8-beta-D-mannosyl-diacetylchitobiosyldiphosphodolichol + 2 H+ | endoplasmic reticulum | - | - | -
dolichyl-phosphate-glucose-glycolipid alpha-glucosyltransferase (uterus) | dolichyl beta-D-glucosyl phosphate + (alpha-D-Glucosyl)2-(alpha-D-mannosyl)8-beta-D-mannosyl-diacetylchitobiosyldiphosphodolichol → dolichyl phosphate(2-) + (alpha-D-Glucosyl)3-(alpha-D-mannosyl)8-beta-D-mannosyl-diacetylchitobiosyldiphosphodolichol + 2 H+ | endoplasmic reticulum | - | - | -
Dolichyl-diphosphooligosaccharide:protein-L-asparagine oligopolysaccharidotransferase (uterus) | protein-linked asparagine residue (N-glycosylation site) + (alpha-D-Glucosyl)3-(alpha-D-mannosyl)8-beta-D-mannosyl-diacetylchitobiosyldiphosphodolichol → dolichyl diphosphate + (alpha-D-Glucosyl)3-(alpha-D-mannosyl)8-beta-D-mannosyl-diacetylchitobiosyl-L-asparagine (protein) | endoplasmic reticulum | - | - | -
Dolichyl-diphosphate phosphohydrolase, human (uterus) | dolichyl diphosphate + H2O → dolichyl phosphate(2-) + 4 H+ + phosphate | endoplasmic reticulum | - | - | -
mannosyl-oligosaccharide glucosidase, endoplasmic reticulum | (alpha-D-Glucosyl)3-(alpha-D-mannosyl)8-beta-D-mannosyl-diacetylchitobiosyl-L-asparagine (protein) + H2O → (alpha-D-Glucosyl)2-(alpha-D-mannosyl)8-beta-D-mannosyl-diacetylchitobiosyl-L-asparagine (protein) + D-glucopyranose | endoplasmic reticulum | - | HGNC:24862 | -
mannosyl-oligosaccharide glucosidase, endoplasmic reticulum | (alpha-D-Glucosyl)2-(alpha-D-mannosyl)8-beta-D-mannosyl-diacetylchitobiosyl-L-asparagine (protein) + H2O → (alpha-D-Glucosyl)-(alpha-D-mannosyl)8-beta-D-mannosyl-diacetylchitobiosyl-L-asparagine (protein) + D-glucopyranose | endoplasmic reticulum | - | HGNC:4138 and HGNC:941 | -
mannosyl-oligosaccharide glucosidase, endoplasmic reticulum | (alpha-D-Glucosyl)-(alpha-D-mannosyl)8-beta-D-mannosyl-diacetylchitobiosyl-L-asparagine (protein) + H2O → D-glucopyranose + (alpha-D-mannosyl)8-beta-D-mannosyl-diacetylchitobiosyl-L-asparagine (protein) | endoplasmic reticulum | - | HGNC:4138 and HGNC:941 | -
mannosyl-oligosaccharide 1,2-alpha-mannosidase, endoplasmic reticulum | H2O + (alpha-D-mannosyl)8-beta-D-mannosyl-diacetylchitobiosyl-L-asparagine (protein) → (alpha-D-mannosyl)7-beta-D-mannosyl-diacetylchitobiosyl-L-asparagine, isoform B (protein) + D-mannose | endoplasmic reticulum | - | HGNC:6823 | -
m7masnB transport from endoplasmic reticulum to Golgi apparatus | (alpha-D-mannosyl)7-beta-D-mannosyl-diacetylchitobiosyl-L-asparagine, isoform B (protein) [endoplasmic reticulum] → (alpha-D-mannosyl)7-beta-D-mannosyl-diacetylchitobiosyl-L-asparagine, isoform B (protein) [Golgi apparatus] | several | - | - | -
mannosyl-oligosaccharide 1,2-alpha-mannosidase, Golgi apparatus | H2O + (alpha-D-mannosyl)7-beta-D-mannosyl-diacetylchitobiosyl-L-asparagine, isoform B (protein) → (alpha-D-mannosyl)6-beta-D-mannosyl-diacetylchitobiosyl-L-asparagine (protein) + D-mannose | Golgi apparatus | - | HGNC:19080 or HGNC:6821 or HGNC:6822 | -
mannosyl-oligosaccharide 1,2-alpha-mannosidase, Golgi apparatus | H2O + (alpha-D-mannosyl)6-beta-D-mannosyl-diacetylchitobiosyl-L-asparagine (protein) → (alpha-D-mannosyl)5-beta-D-mannosyl-diacetylchitobiosyl-L-asparagine (protein) + D-mannose | Golgi apparatus | - | HGNC:19080 or HGNC:6821 or HGNC:6822 | -
mannosyl-oligosaccharide 1,2-alpha-mannosidase, Golgi apparatus | H2O + (alpha-D-mannosyl)5-beta-D-mannosyl-diacetylchitobiosyl-L-asparagine (protein) → (alpha-D-mannosyl)4-beta-D-mannosyl-diacetylchitobiosyl-L-asparagine (protein) + D-mannose | Golgi apparatus | - | HGNC:19080 or HGNC:6821 or HGNC:6822 | -
alpha-1,3-mannosyl-glycoprotein 2-beta-N-acetylglucosaminyltransferase | (alpha-D-mannosyl)4-beta-D-mannosyl-diacetylchitobiosyl-L-asparagine (protein) + UDP-N-acetyl-alpha-D-glucosamine(2-) → H+ + (N-acetyl-D-glucosaminyl-(alpha-D-mannosyl)4-beta-D-mannosyl-diacetylchitobiosyl)-L-asparagine (protein) + UDP(3-) | Golgi apparatus | - | HGNC:7044 | -
mannosyl-oligosaccharide 1,3-1,6-alpha-mannosidase | 2 H2O + (N-acetyl-D-glucosaminyl-(alpha-D-mannosyl)4-beta-D-mannosyl-diacetylchitobiosyl)-L-asparagine (protein) → 2 D-mannose + (N-acetyl-D-glucosaminyl-(alpha-D-mannosyl)2-beta-D-mannosyl-diacetylchitobiosyl)-L-asparagine (protein) | Golgi apparatus | - | HGNC:6824 or HGNC:6825 | -
alpha-1,6-mannosyl-glycoprotein 2-beta-N-acetylglucosaminyltransferase | (N-acetyl-D-glucosaminyl-(alpha-D-mannosyl)2-beta-D-mannosyl-diacetylchitobiosyl)-L-asparagine (protein) + UDP-N-acetyl-alpha-D-glucosamine(2-) → H+ + ((N-acetyl-D-glucosaminyl)2-(alpha-D-mannosyl)2-beta-D-mannosyl-diacetylchitobiosyl)-L-asparagine (protein) + UDP(3-) | Golgi apparatus | - | HGNC:7045 | -
glycoprotein 6-alpha-L-fucosyltransferase | GDP-L-fucose(2-) + H2O + ((N-acetyl-D-glucosaminyl)2-(alpha-D-mannosyl)2-beta-D-mannosyl-diacetylchitobiosyl)-L-asparagine (protein) → N(4)-{N-acetyl-beta-D-glucosaminyl-(1->2)-alpha-D-mannosyl-(1->3)-[N-acetyl-beta-D-glucosaminyl-(1->2)-alpha-D-mannosyl-(1->6)]-beta-D-mannosyl-(1->4)-N-acetyl-beta-D-glucosaminyl-(1->4)-[alpha-L-fucosyl-(1->6)]-N-acetyl-beta-D-glucosaminyl}-L-asparagine + GDP(3-) + H+ | Golgi apparatus | - | HGNC:4019 | -
beta-N-acetylglucosaminylglycopeptide beta-1,4-galactosyltransferase | N(4)-{N-acetyl-beta-D-glucosaminyl-(1->2)-alpha-D-mannosyl-(1->3)-[N-acetyl-beta-D-glucosaminyl-(1->2)-alpha-D-mannosyl-(1->6)]-beta-D-mannosyl-(1->4)-N-acetyl-beta-D-glucosaminyl-(1->4)-[alpha-L-fucosyl-(1->6)]-N-acetyl-beta-D-glucosaminyl}-L-asparagine + 2 UDP-D-galactose(2-) → H2O + 2 H+ + {[galactosyl-(1,4)-N-Acetyl-glucosaminyl-(1,2)-mannosyl-(1,3)-],[N-acetyl-glucosaminyl-(1,2)-mannosyl-(1,6)-]mannosyl-(1,4)-N-acetyl-glucosaminyl-(1,4)-[fucosyl-(1,6)]-N-acetyl-glucosaminyl}asparagine + 2 UDP(3-) | Golgi apparatus | - | HGNC:924 or HGNC:925 or HGNC:926 or HGNC:928 | -
beta-galactoside alpha-2,6-sialyltransferase | 2 CMP-N-acetyl-beta-neuraminate(2-) + {[galactosyl-(1,4)-N-Acetyl-glucosaminyl-(1,2)-mannosyl-(1,3)-],[N-acetyl-glucosaminyl-(1,2)-mannosyl-(1,6)-]mannosyl-(1,4)-N-acetyl-glucosaminyl-(1,4)-[fucosyl-(1,6)]-N-acetyl-glucosaminyl}asparagine → 2 CMP(2-) + 2 H+ + PA6 | Golgi apparatus | - | HGNC:10860 | -
alpha-1,3-mannosyl-glycoprotein 4-beta-N-acetylglucosaminyltransferase | ((N-acetyl-D-glucosaminyl)2-(alpha-D-mannosyl)2-beta-D-mannosyl-diacetylchitobiosyl)-L-asparagine (protein) + UDP-N-acetyl-alpha-D-glucosamine(2-) → H+ + ((N-acetyl-D-glucosaminyl)3-(alpha-D-mannosyl)2-beta-D-mannosyl-diacetylchitobiosyl)-L-asparagine (protein) + UDP(3-) | Golgi apparatus | - | HGNC:7047 or HGNC:7048 | -
alpha-1,6-mannosyl-glycoprotein 6-beta-N-acetylglucosaminyltransferase | ((N-acetyl-D-glucosaminyl)3-(alpha-D-mannosyl)2-beta-D-mannosyl-diacetylchitobiosyl)-L-asparagine (protein) + UDP-N-acetyl-alpha-D-glucosamine(2-) → H+ + ((N-acetyl-D-glucosaminyl)4-(alpha-D-mannosyl)2-beta-D-mannosyl-diacetylchitobiosyl)-L-asparagine (protein) + UDP(3-) | Golgi apparatus | - | HGNC:7049 | -
alpha-1,6-mannosyl-glycoprotein 4-beta-N-acetylglucosaminyltransferase | ((N-acetyl-D-glucosaminyl)4-(alpha-D-mannosyl)2-beta-D-mannosyl-diacetylchitobiosyl)-L-asparagine (protein) + UDP-N-acetyl-alpha-D-glucosamine(2-) → H+ + ((N-acetyl-D-glucosaminyl)5-(alpha-D-mannosyl)2-beta-D-mannosyl-diacetylchitobiosyl)-L-asparagine (protein) + UDP(3-) | Golgi apparatus | - | - | -
mannosyl-oligosaccharide 1,2-alpha-mannosidase, Golgi apparatus | H2O + (alpha-D-mannosyl)7-beta-D-mannosyl-diacetylchitobiosyl-L-asparagine, isoform B (protein) → (alpha-D-mannosyl)6-beta-D-mannosyl-diacetylchitobiosyl-L-asparagine (protein) + D-mannose | Golgi apparatus | - | HGNC:19080 or HGNC:6821 or HGNC:6822 | -
mannosyl-oligosaccharide 1,2-alpha-mannosidase, Golgi apparatus | H2O + (alpha-D-mannosyl)6-beta-D-mannosyl-diacetylchitobiosyl-L-asparagine (protein) → (alpha-D-mannosyl)5-beta-D-mannosyl-diacetylchitobiosyl-L-asparagine (protein) + D-mannose | Golgi apparatus | - | HGNC:19080 or HGNC:6821 or HGNC:6822 | -
mannosyl-oligosaccharide 1,2-alpha-mannosidase, Golgi apparatus | H2O + (alpha-D-mannosyl)6-beta-D-mannosyl-diacetylchitobiosyl-L-asparagine (protein) → (alpha-D-mannosyl)5-beta-D-mannosyl-diacetylchitobiosyl-L-asparagine (protein) + D-mannose | Golgi apparatus | - | HGNC:19080 or HGNC:6821 or HGNC:6822 | -
mannosyl-oligosaccharide 1,2-alpha-mannosidase, Golgi apparatus | H2O + (alpha-D-mannosyl)5-beta-D-mannosyl-diacetylchitobiosyl-L-asparagine (protein) → (alpha-D-mannosyl)4-beta-D-mannosyl-diacetylchitobiosyl-L-asparagine (protein) + D-mannose | Golgi apparatus | - | HGNC:19080 or HGNC:6821 or HGNC:6822 | -
m8masn transport from ER to Golgi apparatus | (alpha-D-mannosyl)8-beta-D-mannosyl-diacetylchitobiosyl-L-asparagine (protein) [endoplasmic reticulum] → (alpha-D-mannosyl)8-beta-D-mannosyl-diacetylchitobiosyl-L-asparagine (protein) [Golgi apparatus] | several | - | - | -
mannosyl-oligosaccharide 1,2-alpha-mannosidase, Golgi apparatus | H2O + (alpha-D-mannosyl)8-beta-D-mannosyl-diacetylchitobiosyl-L-asparagine (protein) → (alpha-D-mannosyl)7-beta-D-mannosyl-diacetylchitobiosyl-L-asparagine, isoform A (protein) + D-mannose | Golgi apparatus | - | HGNC:19080 or HGNC:6821 or HGNC:6822 | -
mannosyl-oligosaccharide 1,2-alpha-mannosidase, Golgi apparatus | H2O + (alpha-D-mannosyl)7-beta-D-mannosyl-diacetylchitobiosyl-L-asparagine, isoform A (protein) → (alpha-D-mannosyl)6-beta-D-mannosyl-diacetylchitobiosyl-L-asparagine (protein) + D-mannose | Golgi apparatus | - | HGNC:19080 | -
mannosyl-oligosaccharide 1,2-alpha-mannosidase, Golgi apparatus | H2O + (alpha-D-mannosyl)6-beta-D-mannosyl-diacetylchitobiosyl-L-asparagine (protein) → (alpha-D-mannosyl)5-beta-D-mannosyl-diacetylchitobiosyl-L-asparagine (protein) + D-mannose | Golgi apparatus | - | HGNC:19080 | -
mannosyl-oligosaccharide 1,2-alpha-mannosidase, Golgi apparatus | H2O + (alpha-D-mannosyl)5-beta-D-mannosyl-diacetylchitobiosyl-L-asparagine (protein) → (alpha-D-mannosyl)4-beta-D-mannosyl-diacetylchitobiosyl-L-asparagine (protein) + D-mannose | Golgi apparatus | - | HGNC:19080 or HGNC:6821 or HGNC:6822 | -
mannosyl-oligosaccharide 1,2-alpha-mannosidase, Golgi apparatus | H2O + (alpha-D-mannosyl)7-beta-D-mannosyl-diacetylchitobiosyl-L-asparagine, isoform A (protein) → (alpha-D-mannosyl)6-beta-D-mannosyl-diacetylchitobiosyl-L-asparagine (protein) + D-mannose | Golgi apparatus | - | HGNC:19080 or HGNC:6821 or HGNC:6822 | -
mannosyl-oligosaccharide 1,2-alpha-mannosidase, Golgi apparatus | H2O + (alpha-D-mannosyl)6-beta-D-mannosyl-diacetylchitobiosyl-L-asparagine (protein) → (alpha-D-mannosyl)5-beta-D-mannosyl-diacetylchitobiosyl-L-asparagine (protein) + D-mannose | Golgi apparatus | - | HGNC:19080 or HGNC:6821 or HGNC:6822 | -
mannosyl-oligosaccharide 1,2-alpha-mannosidase, Golgi apparatus | H2O + (alpha-D-mannosyl)8-beta-D-mannosyl-diacetylchitobiosyl-L-asparagine (protein) → (alpha-D-mannosyl)7-beta-D-mannosyl-diacetylchitobiosyl-L-asparagine, isoform C (protein) + D-mannose | Golgi apparatus | - | HGNC:19080 or HGNC:6821 or HGNC:6822 | -
mannosyl-oligosaccharide 1,2-alpha-mannosidase, Golgi apparatus | H2O + (alpha-D-mannosyl)7-beta-D-mannosyl-diacetylchitobiosyl-L-asparagine, isoform C (protein) → (alpha-D-mannosyl)6-beta-D-mannosyl-diacetylchitobiosyl-L-asparagine (protein) + D-mannose | Golgi apparatus | - | HGNC:19080 or HGNC:6821 or HGNC:6822 | -
UDP-GlcNAc:dolichol-phosphate GlcNAc phosphotransferase (uterus) | dolichyl phosphate(2-) + 2 H+ + UDP-N-acetyl-alpha-D-glucosamine(2-) → N-acetyl-D-glucosaminyldiphosphodolichol + UMP(2-) | cytoplasm | - | - | -
UDP-GlcNAc:N-acetyl-D-glucosaminyl diphosphodolichol N-acetyl-D-glucosaminyltransferase (uterus) | N-acetyl-D-glucosaminyldiphosphodolichol + UDP-N-acetyl-alpha-D-glucosamine(2-) → N,N'-diacetylchitobiosyldiphosphodolichol + H+ + UDP(3-) | cytoplasm | - | - | -
UDPglucose:dolichyl-phosphate beta-D-glucosyltransferase (uterus) | dolichyl phosphate(2-) + H+ + UDP-D-glucose(2-) → dolichyl beta-D-glucosyl phosphate + UDP(3-) | cytoplasm | - | - | -
Dolichyl beta-D-glucosyl phosphate flippase (liver) | dolichyl beta-D-glucosyl phosphate [cytoplasm] → dolichyl beta-D-glucosyl phosphate [endoplasmic reticulum] | several | - | - | -

Genes: HGNC:4019, HGNC:924, HGNC:925, HGNC:926, HGNC:928, HGNC:6824, HGNC:6825, HGNC:7044, HGNC:7047, HGNC:7048, HGNC:7049, HGNC:7045, HGNC:24862, HGNC:4138, HGNC:941, HGNC:19080, HGNC:6821, HGNC:6822, HGNC:6823, HGNC:10860